One subsystem of AGORA2 Acinetobacter baumannii OIFC035, a genome-scale metabolic model of Acinetobacter baumannii OIFC035, version 2.01: 3 reactions and 4 genes.

1. D-Fructose 1-Phosphate D-Glyceraldehyde-3-Phosphate-Lyase, EC 4.1.2.13
   D-Fructose 1-phosphate <=> Dihydroxyacetone phosphate + D-Glyceraldehyde  (cytosol)
   Genes: ACIN5035_RS17725

2. Phosphomannomutase, EC 5.4.2.8
   D-Mannose 1-phosphate <=> D-Mannose 6-phosphate  (cytosol)
   Genes: ACIN5035_RS11180 or ACIN5035_RS17195

3. Mannose-6-Phosphate Isomerase, EC 5.3.1.8
   D-Mannose 6-phosphate <=> D-Fructose 6-phosphate  (cytosol)
   Genes: ACIN5035_RS10800

Genes: ACIN5035_RS17725, ACIN5035_RS10800, ACIN5035_RS11180, ACIN5035_RS17195

Subsystem: Fructose and mannose metabolism